# Cardiolipin Biosynthesis CL(18:2(9Z,12Z)/20:3(11Z,14Z,17Z)/18:2(9Z,12Z)/22:5(7Z,10Z,13Z,16Z,19Z)) (SMP0248105)

Organism: Homo sapiens
Category: Metabolic

## Description
Cardiolipin (CL) is an important component of the inner mitochondrial membrane where it constitutes about 20% of the total lipid composition. It is essential for the optimal function of numerous enzymes that are involved in mitochondrial energy metabolism (Wikipedia). Cardiolipin biosynthesis occurs mainly in the mitochondria, but there also exists an alternative synthesis route for CDP-diacylglycerol that takes place in the endoplasmic reticulum. This second route may supplement this pathway. All membrane-localized enzymes are coloured dark green in the image. First, dihydroxyacetone phosphate (or glycerone phosphate) from glycolysis is used by the cytosolic enzyme glycerol-3-phosphate dehydrogenase [NAD(+)] to synthesize sn-glycerol 3-phosphate. Second, the mitochondrial outer membrane enzyme glycerol-3-phosphate acyltransferase esterifies an acyl-group to the sn-1 position of sn-glycerol 3-phosphate to form 1-acyl-sn-glycerol 3-phosphate (lysophosphatidic acid or LPA). Third, the enzyme 1-acyl-sn-glycerol-3-phosphate acyltransferase converts LPA into phosphatidic acid (PA or 1,2-diacyl-sn-glycerol 3-phosphate) by esterifying an acyl-group to the sn-2 position of the glycerol backbone. PA is then transferred to the inner mitochondrial membrane to continue cardiolipin synthesis. Fourth, magnesium-dependent phosphatidate cytidylyltransferase catalyzes the conversion of PA into CDP-diacylglycerol. Fifth, CDP-diacylglycerol--glycerol-3-phosphate 3-phosphatidyltransferase synthesizes phosphatidylglycerophosphate (PGP). Sixth, phosphatidylglycerophosphatase and protein-tyrosine phosphatase dephosphorylates PGP to form phosphatidylglycerol (PG). Last, cardiolipin synthase catalyzes the synthesis of cardiolipin by transferring a phosphatidyl group from a second CDP-diacylglycerol to PG. It requires a divalent metal cation cofactor.

## Proteins
Glycerol-3-phosphate dehydrogenase [NAD(+)], cytoplasmic (GPD1, P21695); 1-Acyl-sn-glycerol-3-phosphate acyltransferase epsilon (AGPAT5, Q9NUQ2); Phosphatidate cytidylyltransferase 2 (CDS2, O95674); CDP-diacylglycerol--glycerol-3-phosphate 3-phosphatidyltransferase, mitochondrial (PGS1, Q32NB8); Phosphatidylglycerophosphatase and protein-tyrosine phosphatase 1 (PTPMT1, Q8WUK0); Cardiolipin synthase (CRLS1, Q9UJA2); Glycerol-3-phosphate acyltransferase

## Genes in the diagram
GPAM

## Metabolites
CDP-DG(18:2(9Z,12Z)/22:5(7Z,10Z,13Z,16Z,19Z)); Coenzyme A; Cytidine monophosphate; Cytidine triphosphate; Dihydroxyacetone phosphate; Eicosatrienoyl-CoA; Glycerol 3-phosphate; Hydrogen Ion; Linoleoyl-CoA; LysoPA(18:2(9Z,12Z)/0:0); NAD; NADH; PG(16:0/16:0); Phosphate; Pyrophosphate; Water

## Reactions among these elements
1. Dihydroxyacetone phosphate + NADH => Glycerol 3-phosphate + NAD; catalyst: Glycerol-3-phosphate dehydrogenase [NAD(+)], cytoplasmic (GPD1)
2. Linoleoyl-CoA + Glycerol 3-phosphate => Coenzyme A + LysoPA(18:2(9Z,12Z)/0:0); catalyst: Glycerol-3-phosphate acyltransferase (GPAM), glycerol-3-phosphate acyltransferase

## References
PMID 16678169, PMID 21173190, PMID 22409430, PMID 18238778, PMID 16460752, PMID 24549054, PMID 7772607, PMID 14702039, PMID 17974005